# Cardiolipin Biosynthesis CL(20:3(11Z,14Z,17Z)/20:2(11Z,14Z)/18:2(9Z,12Z)/16:0) (SMP0246870)

Organism: Homo sapiens
Category: Metabolite Pathway / Metabolic

## Summary
Cardiolipin (CL) is an important component of the inner mitochondrial membrane where it constitutes about 20% of the total lipid composition. It is essential for the optimal function of numerous enzymes that are involved in mitochondrial energy metabolism (Wikipedia). Cardiolipin biosynthesis occurs mainly in the mitochondria, but there also exists an alternative synthesis route for CDP-diacylglycerol that takes place in the endoplasmic reticulum. This second route may supplement this pathway. All membrane-localized enzymes are coloured dark green in the image. First, dihydroxyacetone phosphate (or glycerone phosphate) from glycolysis is used by the cytosolic enzyme glycerol-3-phosphate dehydrogenase [NAD(+)] to synthesize sn-glycerol 3-phosphate. Second, the mitochondrial outer membrane enzyme glycerol-3-phosphate acyltransferase esterifies an acyl-group to the sn-1 position of sn-glycerol 3-phosphate to form 1-acyl-sn-glycerol 3-phosphate (lysophosphatidic acid or LPA). Third, the enzyme 1-acyl-sn-glycerol-3-phosphate acyltransferase converts LPA into phosphatidic acid (PA or 1,2-diacyl-sn-glycerol 3-phosphate) by esterifying an acyl-group to the sn-2 position of the glycerol backbone. PA is then transferred to the inner mitochondrial membrane to continue cardiolipin synthesis. Fourth, magnesium-dependent phosphatidate cytidylyltransferase catalyzes the conversion of PA into CDP-diacylglycerol. Fifth, CDP-diacylglycerol--glycerol-3-phosphate 3-phosphatidyltransferase synthesizes phosphatidylglycerophosphate (PGP). Sixth, phosphatidylglycerophosphatase and protein-tyrosine phosphatase dephosphorylates PGP to form phosphatidylglycerol (PG). Last, cardiolipin synthase catalyzes the synthesis of cardiolipin by transferring a phosphatidyl group from a second CDP-diacylglycerol to PG. It requires a divalent metal cation cofactor.

## Proteins
Glycerol-3-phosphate dehydrogenase [NAD(+)], cytoplasmic (GPD1, P21695); 1-Acyl-sn-glycerol-3-phosphate acyltransferase epsilon (AGPAT5, Q9NUQ2); Phosphatidate cytidylyltransferase 2 (CDS2, O95674); CDP-diacylglycerol--glycerol-3-phosphate 3-phosphatidyltransferase, mitochondrial (PGS1, Q32NB8); Phosphatidylglycerophosphatase and protein-tyrosine phosphatase 1 (PTPMT1, Q8WUK0); Cardiolipin synthase (CRLS1, Q9UJA2); Glycerol-3-phosphate acyltransferase

## Genes in the diagram
GPAM

## Metabolites
CDP-DG(18:2(9Z,12Z)/16:0); Coenzyme A; Cytidine monophosphate; Cytidine triphosphate; Dihydroxyacetone phosphate; Eicosadienoyl-CoA; Eicosatrienoyl-CoA; Glycerol 3-phosphate; Hydrogen Ion; NAD; NADH; PG(16:0/16:0); Phosphate; Pyrophosphate; Water

## Reactions among these elements
1. Dihydroxyacetone phosphate + NADH => Glycerol 3-phosphate + NAD; catalyst: Glycerol-3-phosphate dehydrogenase [NAD(+)], cytoplasmic (GPD1)

## References
PMID 16678169, PMID 21173190, PMID 22409430, PMID 16460752, PMID 24549054, PMID 7772607, PMID 14702039, PMID 17974005